AGORA2 Cutibacterium acnes ATCC 11828: Plant polysaccharide degradation
Organism: Cutibacterium acnes ATCC 11828
3 reactions and 4 genes.

1. UDP-apiose:apigenin 7-O-beta-D-glucoside 2-O-beta-D-apiofuranosyltransferase
   Apigenin 7-O-beta-D-glucoside + UDP-apiose ⇌ Apigenin 7-O-[beta-D-apiosyl-(1->2)-beta-D-glucoside] + H+ + UDP  (cytosol)
   Genes: TIIST44_RS09905

2. arabinotriose arabinosidase, EC 3.2.1.55
   Arabinotriose + 2 H2O → 3 L-arabinose  (extracellular space)
   Genes: TIIST44_RS04340

3. sucrose hydrolyzing enzyme, EC 3.2.1.26
   H2O + Sucrose → D-Fructose + D-glucose  (cytosol)
   Genes: TIIST44_RS00295 or WP_002514269.1